One subsystem of 1717.381 (emmamglass/ProbioticsAndWomensHealth), a genome-scale metabolic model of Corynebacterium diphtheriae: 3 reactions and 1 gene.
The model file names no subsystems; reactions are grouped by the subsystem or pathway that their identifiers have in BiGG, VMH, KEGG or MetaCyc, so a group may be only a fragment of its pathway.
Gene identifiers with a prefix, such as rom:EI983_05580, appear to be sequence matches in KEGG and can belong to other species.

1. RXN-7658, EC 1.3.1.-
   NADPH + H+ + Geranylgeranyl diphosphate <-> Dihydrogeranylgeranyl diphosphate + NADP  (cytosol)
   Genes: rom:EI983_05580

2. RXN-7659, EC 1.3.1.-
   NADPH + H+ + Dihydrogeranylgeranyl diphosphate <-> NADP + Tetrahydrogeranylgeranyl diphosphate  (cytosol)
   Genes: rom:EI983_05580

3. RXN-7660, EC 1.3.1.-
   Tetrahydrogeranylgeranyl diphosphate + NADPH + H+ <-> Phytyl diphosphate + NADP  (cytosol)
   Genes: rom:EI983_05580

Subsystem: phytyl diphosphate biosynthesis